Streptomycin biosynthesis in Azotobacter vinelandii (strain DJ / ATCC BAA-1303)
Subsystem of Path2Models BMID000000141677, a genome-scale metabolic model of Azotobacter vinelandii (strain DJ / ATCC BAA-1303). It holds 9 reactions and 22 genes.
The model assigns no subsystems; reactions are grouped by the KEGG pathway of their KEGG reaction, so a group may be only a fragment of its pathway. Arrows are two-way because the pipeline did not curate directions.

- H(+) + beta-D-glucose 6-phosphate(2-) + ADP <-> ATP + D-glucopyranose in the intracellular. ATP:D-glucose 6-phosphotransferase (EC 2.7.1.1, 2.7.1.2), encoded by Avin_04130 or Avin_15690.
- H(+) + dTDP-4-dehydro-6-deoxy-L-mannose(2-) + NADPH <-> NADP(+) + dTDP-6-deoxy-beta-L-mannose in the intracellular. dTDP-6-deoxy-L-talose:NADP+ 4-oxidoreductase (EC 1.1.1.133, 1.1.1.134), encoded by Avin_06570 or Avin_15930 or MetaCyc_GJ0M_662_MONOMER or MetaCyc_GJ0M_1597_MONOMER or MetaCyc_GJ0M_2080_MONOMER.
- dTDP-4-dehydro-6-deoxy-L-mannose(2-) <-> dTDP-4-dehydro-6-deoxy-alpha-D-glucose in the intracellular. dTDP-4-dehydro-6-deoxy-D-glucose 3,5-epimerase (EC 5.1.3.13), encoded by Avin_15950 or Avin_27760 or MetaCyc_GJ0M_1599_MONOMER or MetaCyc_GJ0M_2780_MONOMER.
- H2O + dTDP-4-dehydro-6-deoxy-alpha-D-glucose <-> dTDP-alpha-D-glucose in the intracellular. dTDPglucose 4,6-hydro-lyase (EC 4.2.1.46), encoded by Avin_15920 or MetaCyc_GJ0M_1596_MONOMER.
- H(+) + diphosphate(3-) + dTDP-alpha-D-glucose <-> H(+) + dTTP(3-) + alpha-D-glucose 1-phosphate(2-) in the intracellular. dTTP:alpha-D-glucose-1-phosphate thymidylyltransferase (EC 2.7.7.24, 2.7.7.33), encoded by Avin_15940 or MetaCyc_GJ0M_1598_MONOMER.
- beta-D-glucose 6-phosphate(2-) <-> alpha-D-glucose 1-phosphate(2-) in the intracellular. alpha-D-Glucose 1-phosphate 1,6-phosphomutase (EC 5.4.2.2, 5.4.2.5), encoded by Avin_02910.
- H(+) + NADH(2-) + 2,4,6/3,5-pentahydroxycyclohexanone <-> myo-inositol + NAD(+) in the intracellular. myo-Inositol:NAD+ 2-oxidoreductase (EC 1.1.1.18), encoded by Avin_09420 or Avin_31420 or Avin_50110.
- H2O + 1D-myo-inositol 3-phosphate(2-) <-> myo-inositol + phosphate in the intracellular. 1D-myo-Inositol 3-phosphate phosphohydrolase (EC 3.1.3.25), encoded by Avin_40440 or MetaCyc_GJ0M_2703_MONOMER or MetaCyc_GJ0M_4047_MONOMER.
- beta-D-glucose 6-phosphate(2-) <-> 1D-myo-inositol 3-phosphate(2-) in the intracellular. 1D-myo-inositol-3-phosphate lyase (isomerizing) (EC 5.5.1.4), no gene assigned.